A KEGG organism pathway
Organism: Loktanella salsilacus (Prokaryotes > Bacteria > Alphaproteobacteria > Loktanella) (part 5 of 8)
Genes are placed on KEGG's reference pathway by orthology. The organism may not use every step.

Reaction sequence 72 (genes listed for only part of it):
Step 1: D-Galactonate <=> 2-Dehydro-3-deoxy-D-galactonate. Reaction R03033. No gene is listed for this step.
Step 2: 2-Dehydro-3-deoxy-D-galactonate <=> 2-Dehydro-3-deoxy-6-phospho-D-galactonate. ATP + 2-Dehydro-3-deoxy-D-galactonate <=> ADP + 2-Dehydro-3-deoxy-6-phospho-D-galactonate (R03387, EC 2.7.1.58). Catalysed by 2-dehydro-3-deoxygalactonokinase: KBK07_02855.
Step 3: 2-Dehydro-3-deoxy-6-phospho-D-galactonate <=> D-Glyceraldehyde 3-phosphate. 2-Dehydro-3-deoxy-6-phospho-D-galactonate <=> Pyruvate + D-Glyceraldehyde 3-phosphate (R01064, EC 4.1.2.21). Catalysed by 2-dehydro-3-deoxyphosphogalactonate aldolase: KBK07_02850.
Step 4: D-Glyceraldehyde 3-phosphate <=> 3-Phospho-D-glyceroyl phosphate. Reaction R01061 (gap), as in step 5 of reaction sequence 10.
Step 5: 3-Phospho-D-glyceroyl phosphate <=> 3-Phospho-D-glycerate. Reaction R01512 (KBK07_08385), as in step 4 of reaction sequence 10.

Reaction sequence 73 (genes listed for only part of it):
Step 1: L-Methionine <=> S-Adenosyl-L-methionine. Orthophosphate + Diphosphate + S-Adenosyl-L-methionine <=> ATP + L-Methionine + H2O (R00177, EC 2.5.1.6). Catalysed by S-adenosylmethionine synthetase: metK (KBK07_03280).
Step 2: S-Adenosyl-L-methionine <=> S-Adenosyl-L-homocysteine. S-Adenosyl-L-methionine + DNA cytosine <=> S-Adenosyl-L-homocysteine + 5-Methylcytosine in DNA (R04858, EC 2.1.1.37). Catalysed by DNA (cytosine-5)-methyltransferase 1: KBK07_08870.
Step 3: S-Adenosyl-L-homocysteine <=> L-Homocysteine. S-Adenosyl-L-homocysteine + H2O <=> Adenosine + L-Homocysteine (R00192, EC 3.13.2.1). Catalysed by adenosylhomocysteinase: KBK07_15350.
Step 4: L-Serine + L-Homocysteine <=> L-Cystathionine. Reaction R01290. No gene is listed for this step.

Reaction sequence 74 (genes listed for only part of it):
Step 1: D-Ribulose 5-phosphate <=> D-Arabinose 5-phosphate. D-Arabinose 5-phosphate <=> D-Ribulose 5-phosphate (R01530, EC 5.3.1.13). Catalysed by arabinose-5-phosphate isomerase: KBK07_14910.
Step 2: D-Arabinose 5-phosphate <=> 3-Deoxy-D-manno-octulosonate 8-phosphate. 3-Deoxy-D-manno-octulosonate 8-phosphate + Orthophosphate <=> Phosphoenolpyruvate + D-Arabinose 5-phosphate + H2O (R03254, EC 2.5.1.55). Catalysed by 2-dehydro-3-deoxyphosphooctonate aldolase (KDO 8-P synthase): kdsA (KBK07_02285).
Step 3: 3-Deoxy-D-manno-octulosonate 8-phosphate <=> 3-Deoxy-D-manno-octulosonate. Reaction R03350. No gene is listed for this step.
Step 4: 3-Deoxy-D-manno-octulosonate <=> CMP-3-deoxy-D-manno-octulosonate. CTP + 3-Deoxy-D-manno-octulosonate <=> Diphosphate + CMP-3-deoxy-D-manno-octulosonate (R03351, EC 2.7.7.38). Catalysed by 3-deoxy-manno-octulosonate cytidylyltransferase (CMP-KDO synthetase): KBK07_14970.

Reaction sequence 75 (genes listed for only part of it):
Step 1: Tetrahydrofolate <=> 5,10-Methylenetetrahydrofolate. Reaction R00945 (KBK07_10755), as in step 4 of reaction sequence 18.
Step 2: 5,10-Methylenetetrahydrofolate <=> 5,10-Methenyltetrahydrofolate. 5,10-Methylenetetrahydrofolate + NADP+ <=> 5,10-Methenyltetrahydrofolate + NADPH (R01220, EC 1.5.1.5). Catalysed by methylenetetrahydrofolate dehydrogenase (NADP+) / methenyltetrahydrofolate cyclohydrolase: folD (KBK07_13045).
Step 3: 5,10-Methenyltetrahydrofolate <=> 10-Formyltetrahydrofolate. 5,10-Methenyltetrahydrofolate + H2O <=> 10-Formyltetrahydrofolate + H+ (R01655, EC 3.5.4.9). Catalysed by methylenetetrahydrofolate dehydrogenase (NADP+) / methenyltetrahydrofolate cyclohydrolase: folD.
Step 4: 10-Formyltetrahydrofolate <=> Tetrahydrofolate. Reaction R00943. No gene is listed for this step.

Reaction sequence 76 (genes listed for only part of it):
Step 1: Sulfate <=> Adenylyl sulfate. ATP + Sulfate <=> Diphosphate + Adenylyl sulfate (R00529, EC 2.7.7.4). Catalysed by sulfate adenylyltransferase: KBK07_01820.
Step 2: Adenylyl sulfate <=> 3'-Phosphoadenylyl sulfate. Reaction R00509. No gene is listed for this step.
Step 3: 3'-Phosphoadenylyl sulfate <=> Sulfite. Thioredoxin + 3'-Phosphoadenylyl sulfate <=> Thioredoxin disulfide + Sulfite + Adenosine 3',5'-bisphosphate (R02021, EC 1.8.4.8). Catalysed by phosphoadenosine phosphosulfate reductase: KBK07_05485.
Step 4: Sulfite <=> Hydrogen sulfide. Hydrogen sulfide + 3 NADP+ + 3 H2O <=> Sulfite + 3 NADPH + 3 H+ (R00858, EC 1.8.1.2). Catalysed by sulfite reductase (NADPH) flavoprotein alpha-component: KBK07_07470; sulfite reductase (NADPH) hemoprotein beta-component: KBK07_05490.

Reaction sequence 77 (genes listed for only part of it):
Step 1: Pyruvate <=> (R)-2-Methylmalate. Reaction R07399. No gene is listed for this step.
Step 2: (R)-2-Methylmalate <=> 2-Methylmaleate. (R)-2-Methylmalate <=> 2-Methylmaleate + H2O (R03896, EC 4.2.1.35). Catalysed by 3-isopropylmalate/(R)-2-methylmalate dehydratase large subunit: leuC; 3-isopropylmalate/(R)-2-methylmalate dehydratase small subunit: leuD.
Step 3: 2-Methylmaleate <=> D-erythro-3-Methylmalate. 2-Methylmaleate + H2O <=> D-erythro-3-Methylmalate (R03898, EC 4.2.1.35). Catalysed by 3-isopropylmalate/(R)-2-methylmalate dehydratase large subunit: leuC; 3-isopropylmalate/(R)-2-methylmalate dehydratase small subunit: leuD.
Step 4: D-erythro-3-Methylmalate <=> 2-Oxobutanoate. 2-Oxobutanoate + CO2 + NADH + H+ <=> D-erythro-3-Methylmalate + NAD+ (R00994, EC 1.1.1.85). Catalysed by 3-isopropylmalate dehydrogenase: KBK07_12650, leuB.

Reaction sequence 78 (genes listed for only part of it):
Step 1: Hydroxyproline <=> cis-4-Hydroxy-D-proline (R03296, EC 5.1.1.8). Catalysed by 4-hydroxyproline epimerase: KBK07_17615.
Step 2: cis-4-Hydroxy-D-proline <=> 1-Pyrroline-4-hydroxy-2-carboxylate. Reaction R11428. No gene is listed for this step.
Step 3: 1-Pyrroline-4-hydroxy-2-carboxylate <=> 2,5-Dioxopentanoate. 1-Pyrroline-4-hydroxy-2-carboxylate + H2O <=> 2,5-Dioxopentanoate + Ammonia (R02280, EC 3.5.4.22). Catalysed by 1-pyrroline-4-hydroxy-2-carboxylate deaminase: KBK07_17560.
Step 4: 2,5-Dioxopentanoate <=> 2-Oxoglutarate. 2,5-Dioxopentanoate + NADP+ + H2O <=> 2-Oxoglutarate + NADPH + H+ (R00264, EC 1.2.1.26, 1.2.1.3). Catalysed by aldehyde dehydrogenase (NAD+): KBK07_10185, KBK07_14035, KBK07_14625; 2,5-dioxopentanoate dehydrogenase: KBK07_02130, KBK07_17570.

Reaction sequence 79 (genes listed for only part of it):
Step 1: 5-(2-Hydroxyethyl)-4-methylthiazole <=> 4-Methyl-5-(2-phosphooxyethyl)thiazole. Reaction R04448. No gene is listed for this step.
Step 2: New starting compound: 4-Amino-5-hydroxymethyl-2-methylpyrimidine <=> 4-Amino-2-methyl-5-(phosphooxymethyl)pyrimidine. ATP + 4-Amino-5-hydroxymethyl-2-methylpyrimidine <=> ADP + 4-Amino-2-methyl-5-(phosphooxymethyl)pyrimidine (R03471, EC 2.7.1.49). Catalysed by hydroxymethylpyrimidine/phosphomethylpyrimidine kinase: thiD (KBK07_03075).
Step 3: 4-Amino-2-methyl-5-(phosphooxymethyl)pyrimidine <=> 4-Amino-5-hydroxymethyl-2-methylpyrimidine diphosphate. ATP + 4-Amino-2-methyl-5-(phosphooxymethyl)pyrimidine <=> ADP + 4-Amino-5-hydroxymethyl-2-methylpyrimidine diphosphate (R04509, EC 2.7.4.7). Catalysed by hydroxymethylpyrimidine/phosphomethylpyrimidine kinase: thiD.
Step 4: 4-Amino-5-hydroxymethyl-2-methylpyrimidine diphosphate + 4-Methyl-5-(2-phosphooxyethyl)thiazole <=> Thiamin monophosphate. 4-Amino-5-hydroxymethyl-2-methylpyrimidine diphosphate + 4-Methyl-5-(2-phosphooxyethyl)thiazole <=> Diphosphate + Thiamin monophosphate (R03223, EC 2.5.1.3). Catalysed by thiamine-phosphate pyrophosphorylase: KBK07_03055, KBK07_07255.

Reaction sequence 80 (genes listed for only part of it):
Step 1: 1,6-Anhydro-N-acetyl-beta-muramate <=> N-Acetylmuramic acid 6-phosphate. ATP + 1,6-Anhydro-N-acetyl-beta-muramate + H2O <=> ADP + N-Acetylmuramic acid 6-phosphate (R12755, EC 2.7.1.170). Catalysed by anhydro-N-acetylmuramic acid kinase: KBK07_06500.
Step 2: N-Acetylmuramic acid 6-phosphate <=> N-Acetylmuramate. Reaction R11785. No gene is listed for this step.
Step 3: N-Acetylmuramate <=> N-Acetylmuramic acid alpha-1-phosphate. N-Acetylmuramate + ATP <=> N-Acetylmuramic acid alpha-1-phosphate + ADP (R11024, EC 2.7.1.221). Catalysed by N-acetylmuramate 1-kinase: KBK07_15315.
Step 4: N-Acetylmuramic acid alpha-1-phosphate <=> UDP-N-acetylmuramate. N-Acetylmuramic acid alpha-1-phosphate + UTP <=> UDP-N-acetylmuramate + Diphosphate (R11025, EC 2.7.7.99). Catalysed by N-acetyl-alpha-D-muramate 1-phosphate uridylyltransferase: KBK07_15310.

Reaction sequence 81 (genes listed for only part of it):
Step 1: S,S-Dimethyl-beta-propiothetin <=> 3-(Methylthio)propanoate. Reaction R10333. No gene is listed for this step.
Step 2: 3-(Methylthio)propanoate <=> 3-(Methylthio)propanoyl-CoA. ATP + 3-(Methylthio)propanoate + CoA <=> AMP + Diphosphate + 3-(Methylthio)propanoyl-CoA (R10820, EC 6.2.1.44). Catalysed by 3-(methylthio)propionyl---CoA ligase: KBK07_10675.
Step 3: 3-(Methylthio)propanoyl-CoA <=> 3-(Methylthio)acryloyl-CoA. 3-(Methylthio)propanoyl-CoA + Acceptor <=> 3-(Methylthio)acryloyl-CoA + Reduced acceptor (R11130, EC 1.3.99.41). Catalysed by 3-(methylsulfanyl)propanoyl-CoA dehydrogenase: KBK07_10640, KBK07_11685.
Step 4: 3-(Methylthio)acryloyl-CoA <=> Methanethiol + Acetaldehyde. Reaction R10936. No gene is listed for this step.

Further reactions:
Catechol <=> 2-Hydroxymuconate semialdehyde. Catechol + Oxygen <=> 2-Hydroxymuconate semialdehyde (R00816, EC 1.13.11.2). Catalysed by catechol 2,3-dioxygenase: KBK07_01570.
2-Hydroxy-2,4-pentadienoate <=> 4-Hydroxy-2-oxopentanoate. 2-Hydroxy-2,4-pentadienoate + H2O <=> 4-Hydroxy-2-oxopentanoate (R02601, EC 4.2.1.80). Catalysed by 2-keto-4-pentenoate hydratase: KBK07_10405.
4-Methylcatechol <=> 2-Hydroxy-5-methyl-cis,cis-muconic semialdehyde. 4-Methylcatechol + Oxygen <=> 2-Hydroxy-5-methyl-cis,cis-muconic semialdehyde (R05295, EC 1.13.11.2). Catalysed by catechol 2,3-dioxygenase: KBK07_01570.
Pyruvate <=> Oxaloacetate. ATP + Pyruvate + HCO3- <=> ADP + Orthophosphate + Oxaloacetate (R00344, EC 6.4.1.1). Catalysed by pyruvate carboxylase: KBK07_04725.
2-Oxoglutarate <=> L-Glutamate. L-Glutamate + NADP+ + H2O <=> 2-Oxoglutarate + Ammonia + NADPH + H+ (R00248, EC 1.4.1.13, 1.4.1.3). Catalysed by glutamate dehydrogenase (NAD(P)+): KBK07_04545; glutamate synthase (NADPH) large chain: gltB (KBK07_14865); glutamate synthase (NADPH) small chain: KBK07_14875.
5'-Methylthioadenosine <=> S-Methyl-5-thio-D-ribose 1-phosphate. 5'-Methylthioadenosine + Orthophosphate <=> Adenine + S-Methyl-5-thio-D-ribose 1-phosphate (R01402, EC 2.4.2.28). Catalysed by 5'-methylthioadenosine phosphorylase: KBK07_12875; purine-nucleoside/S-methyl-5'-thioadenosine phosphorylase / adenosine deaminase: pgeF.
4-Methylthio-2-oxobutanoic acid <=> L-Methionine. 4-Methylthio-2-oxobutanoic acid + L-Glutamate <=> L-Methionine + 2-Oxoglutarate (R07396, EC 2.6.1.57). Catalysed by aromatic-amino-acid transaminase: KBK07_02455.
(S)-3-Hydroxy-3-methylglutaryl-CoA <=> (R)-Mevalonate. (R)-Mevalonate + CoA + 2 NADP+ <=> (S)-3-Hydroxy-3-methylglutaryl-CoA + 2 NADPH + 2 H+ (R02082, EC 1.1.1.34). Catalysed by hydroxymethylglutaryl-CoA reductase (NADPH): KBK07_02995.
Phosphoenolpyruvate <=> Pyruvate. ATP + Pyruvate <=> ADP + Phosphoenolpyruvate (R00200, EC 2.7.1.40). Catalysed by pyruvate kinase: pyk (KBK07_15430).
(5S,6S)-6-Amino-5-hydroxycyclohexa-1,3-diene-1-carboxylate <=> (1R,6S)-6-Amino-5-oxocyclohex-2-ene-1-carboxylate (R09707, EC 5.3.3.17). Catalysed by trans-2,3-dihydro-3-hydroxyanthranilate isomerase: KBK07_06480.
Delta1-Piperideine-2-carboxylate <=> L-Pipecolate. L-Pipecolate + NADP+ <=> Delta1-Piperideine-2-carboxylate + NADPH + H+ (R02203, EC 1.5.1.21). Catalysed by delta1-piperideine-2-carboxylate reductase: KBK07_17565.
N6-(L-1,3-Dicarboxypropyl)-L-lysine <=> L-Lysine. N6-(L-1,3-Dicarboxypropyl)-L-lysine + NAD+ + H2O <=> L-Lysine + 2-Oxoglutarate + NADH + H+ (R00715, EC 1.5.1.7). Catalysed by saccharopine dehydrogenase (NAD+, L-lysine forming): KBK07_00185.
2-Phosphoglycolate <=> Glycolate. 2-Phosphoglycolate + H2O <=> Glycolate + Orthophosphate (R01334, EC 3.1.3.18). Catalysed by phosphoglycolate phosphatase: KBK07_01065, KBK07_09060, KBK07_11140.
Glycolate + Oxygen <=> Glyoxylate + Hydrogen peroxide (R00475, EC 1.1.3.15). Catalysed by glycolate dehydrogenase FAD-linked subunit: KBK07_14135; glycolate dehydrogenase FAD-binding subunit: KBK07_14140; glycolate dehydrogenase iron-sulfur subunit: glcF (KBK07_14145).
Glyoxylate + L-Glutamate <=> 2-Oxoglutarate + Glycine. Glycine + 2-Oxoglutarate <=> Glyoxylate + L-Glutamate (R00372, EC 2.6.1.44). Catalysed by alanine-glyoxylate transaminase / serine-glyoxylate transaminase / serine-pyruvate transaminase: KBK07_11315.
Glyoxylate <=> Glycine. L-Alanine + Glyoxylate <=> Pyruvate + Glycine (R00369, EC 2.6.1.44). Catalysed by alanine-glyoxylate transaminase / serine-glyoxylate transaminase / serine-pyruvate transaminase: KBK07_11315.
Hydroxypyruvate <=> D-Glycerate. D-Glycerate + NADP+ <=> Hydroxypyruvate + NADPH + H+ (R01392, EC 1.1.1.79, 1.1.1.81). Catalysed by glyoxylate/hydroxypyruvate reductase: KBK07_02310.
Glycine <=> Ammonia. Glycine + Tetrahydrofolate + NAD+ <=> 5,10-Methylenetetrahydrofolate + Ammonia + CO2 + NADH + H+ (R01221, EC 1.4.1.27). Catalysed by dihydrolipoyl dehydrogenase: lpdA; glycine cleavage system H protein: gcvH (KBK07_13315).
1-Deoxy-D-xylulose 5-phosphate + Iminoglycine + Thiocarboxy-[sulfur-carrier protein] <=> 2-[(2R,5Z)-2-Carboxy-4-methylthiazol-5(2H)-ylidene]ethyl phosphate. 1-Deoxy-D-xylulose 5-phosphate + Iminoglycine + Thiocarboxy-[sulfur-carrier protein] <=> 2-[(2R,5Z)-2-Carboxy-4-methylthiazol-5(2H)-ylidene]ethyl phosphate + Sulfur-carrier protein + 2 H2O (R10247, EC 2.8.1.10). Catalysed by thiazole synthase: KBK07_03060.
4-Amino-5-hydroxymethyl-2-methylpyrimidine diphosphate + 2-(2-Carboxy-4-methylthiazol-5-yl)ethyl phosphate <=> Thiamin monophosphate. 4-Amino-5-hydroxymethyl-2-methylpyrimidine diphosphate + 2-(2-Carboxy-4-methylthiazol-5-yl)ethyl phosphate <=> Thiamin monophosphate + Diphosphate + CO2 (R10712, EC 2.5.1.3). Catalysed by thiamine-phosphate pyrophosphorylase: KBK07_03055, KBK07_07255.
Demethylmenaquinol <=> Menaquinol. Demethylmenaquinol + S-Adenosyl-L-methionine <=> Menaquinol + S-Adenosyl-L-homocysteine (R09736, EC 2.1.1.163). Catalysed by demethylmenaquinone methyltransferase / 2-methoxy-6-polyprenyl-1,4-benzoquinol methylase: ubiE.
UDP-glucose <=> UDP-glucuronate. UDP-glucose + H2O + 2 NAD+ <=> UDP-glucuronate + 2 NADH + 2 H+ (R00286, EC 1.1.1.22). Catalysed by UDPglucose 6-dehydrogenase: KBK07_16440.
D-Xylulose <=> D-Xylulose 5-phosphate. ATP + D-Xylulose <=> ADP + D-Xylulose 5-phosphate (R01639, EC 2.7.1.17). Catalysed by xylulokinase: xylB (KBK07_09350).
trans-Cinnamate <=> cis-3-(3-Carboxyethenyl)-3,5-cyclohexadiene-1,2-diol. trans-Cinnamate + Oxygen + NADH + H+ <=> cis-3-(3-Carboxyethenyl)-3,5-cyclohexadiene-1,2-diol + NAD+ (R06783, EC 1.14.12.19). Catalysed by 3-phenylpropionate/trans-cinnamate dioxygenase ferredoxin reductase component: KBK07_11980.
trans-3-Hydroxycinnamate <=> trans-2,3-Dihydroxycinnamate. trans-3-Hydroxycinnamate + Oxygen + NADH + H+ <=> trans-2,3-Dihydroxycinnamate + H2O + NAD+ (R06787, EC 1.14.13.127). Catalysed by 3-(3-hydroxy-phenyl)propionate hydroxylase: KBK07_17000.
2-(1,2-Epoxy-1,2-dihydrophenyl)acetyl-CoA <=> 2-Oxepin-2(3H)-ylideneacetyl-CoA (R09837, EC 5.3.3.18). Catalysed by 2-(1,2-epoxy-1,2-dihydrophenyl)acetyl-CoA isomerase: KBK07_05870.
3-Oxo-5,6-dehydrosuberyl-CoA <=> 5-Carboxy-2-pentenoyl-CoA. 3-Oxo-5,6-dehydrosuberyl-CoA + CoA <=> 5-Carboxy-2-pentenoyl-CoA + Acetyl-CoA (R09839, EC 2.3.1.223). Catalysed by 2-(1,2-epoxy-1,2-dihydrophenyl)acetyl-CoA isomerase: KBK07_05870.
5-Carboxy-2-pentenoyl-CoA <=> (3S)-3-Hydroxyadipyl-CoA. 5-Carboxy-2-pentenoyl-CoA + H2O <=> (3S)-3-Hydroxyadipyl-CoA (R06942, EC 4.2.1.17). Catalysed by 3-hydroxyacyl-CoA dehydrogenase / enoyl-CoA hydratase / 3-hydroxybutyryl-CoA epimerase: KBK07_10665.
(3S)-3-Hydroxyadipyl-CoA <=> 3-Oxoadipyl-CoA. (3S)-3-Hydroxyadipyl-CoA + NAD+ <=> 3-Oxoadipyl-CoA + NADH + H+ (R06941, EC 1.1.1.157, 1.1.1.35). Catalysed by 3-hydroxybutyryl-CoA dehydrogenase: KBK07_00750; 3-hydroxyacyl-CoA dehydrogenase / enoyl-CoA hydratase / 3-hydroxybutyryl-CoA epimerase: KBK07_10665.
Coproporphyrin III <=> Fe-coproporphyrin III. Fe-coproporphyrin III + 2 H+ <=> Coproporphyrin III + Fe2+ (R11329, EC 4.99.1.9). Catalysed by protoporphyrin/coproporphyrin ferrochelatase: KBK07_15085.
3-Hydroxy-L-kynurenine <=> 3-Hydroxyanthranilate. 3-Hydroxy-L-kynurenine + H2O <=> 3-Hydroxyanthranilate + L-Alanine (R02668, EC 3.7.1.3). Catalysed by kynureninase: kynU (KBK07_09175).
Nicotinate D-ribonucleotide <=> Deamino-NAD+. ATP + Nicotinate D-ribonucleotide <=> Diphosphate + Deamino-NAD+ (R03005, EC 2.7.7.18). Catalysed by nicotinate-nucleotide adenylyltransferase: KBK07_11540.
Deamino-NAD+ <=> NAD+. ATP + Deamino-NAD+ + Ammonia <=> AMP + Diphosphate + NAD+ (R00189, EC 6.3.1.5). Catalysed by NAD+ synthase: KBK07_11600.
Glycine <=> Iminoglycine. Glycine + Oxygen <=> Iminoglycine + Hydrogen peroxide (R07463, EC 1.4.3.19). Catalysed by glycine oxidase: KBK07_03070.
(Z)-But-2-ene-1,2,3-tricarboxylate <=> (2S,3R)-3-Hydroxybutane-1,2,3-tricarboxylate. (2S,3R)-3-Hydroxybutane-1,2,3-tricarboxylate <=> (Z)-But-2-ene-1,2,3-tricarboxylate + H2O (R04425, EC 4.2.1.99). Catalysed by aconitate hydratase A / 2-methylisocitrate dehydratase: acnA.
L-Galactose <=> L-Galactono-1,4-lactone. L-Galactose + NAD+ <=> L-Galactono-1,4-lactone + NADH + H+ (R07675, EC 1.1.1.122). Catalysed by D-threo-aldose 1-dehydrogenase: KBK07_13495.
Oxaloacetate <=> L-Aspartate. L-Aspartate + 2-Oxoglutarate <=> Oxaloacetate + L-Glutamate (R00355, EC 2.6.1.1). Catalysed by aspartate aminotransferase: KBK07_03740.
Glycine <=> 5-Aminolevulinate. Succinyl-CoA + Glycine <=> 5-Aminolevulinate + CoA + CO2 (R00830, EC 2.3.1.37). Catalysed by 5-aminolevulinate synthase: hemA (KBK07_05605).
Sirohydrochlorin <=> Siroheme. Siroheme + 2 H+ <=> Fe2+ + Sirohydrochlorin (R02864, EC 4.99.1.4). Catalysed by uroporphyrin-III C-methyltransferase / precorrin-2 dehydrogenase / sirohydrochlorin ferrochelatase: cobA.
N-Acetyl-L-citrulline <=> L-Citrulline. N-Acetyl-L-citrulline + H2O <=> Acetate + L-Citrulline (R09107, EC 3.5.1.16). Catalysed by acetylornithine deacetylase: argE.
Anthraniloyl-CoA <=> 2-Methylquinolin-4-ol. Anthraniloyl-CoA + 2 Malonyl-CoA <=> 2-Methylquinolin-4-ol + 3 CO2 + 3 CoA (R12049, EC 2.3.1.-). Catalysed by acyl carrier protein: KBK07_06620, KBK07_08515.
Indoleglycerol phosphate <=> Indole. Indoleglycerol phosphate <=> Indole + D-Glyceraldehyde 3-phosphate (R02340, EC 4.2.1.20). Catalysed by tryptophan synthase alpha chain: trpA; tryptophan synthase beta chain: trpB.
Acetate <=> Acetyl-CoA. ATP + Acetate + CoA <=> AMP + Diphosphate + Acetyl-CoA (R00235, EC 6.2.1.1). Catalysed by acetyl-CoA synthetase: KBK07_05585, acs (KBK07_11495).
5,10-Methylenetetrahydrofolate <=> 5-Methyltetrahydrofolate. 5-Methyltetrahydrofolate + NAD+ <=> 5,10-Methylenetetrahydrofolate + NADH + H+ (R07168, EC 1.5.1.54). Catalysed by methylenetetrahydrofolate reductase (NADH): KBK07_06290, metF (KBK07_11280).
Thiamin monophosphate <=> Thiamine. Thiamin monophosphate + H2O <=> Thiamine + Orthophosphate (R02135, EC 3.1.3.1, 3.1.3.100). Catalysed by alkaline phosphatase: KBK07_12510; ribosome biogenesis GTPase / thiamine phosphate phosphatase: rsgA (KBK07_02700).
Thiamine <=> Thiamin diphosphate. ATP + Thiamine <=> AMP + Thiamin diphosphate (R00619, EC 2.7.6.2). Catalysed by thiamine pyrophosphokinase: KBK07_03915.
2-trans,6-trans-Farnesal <=> Farnesoic acid. 2-trans,6-trans-Farnesal + NAD+ + H2O <=> Farnesoic acid + NADH + H+ (R08146, EC 1.2.1.3). Catalysed by aldehyde dehydrogenase (NAD+): KBK07_10185, KBK07_14035, KBK07_14625.
(S)-Malate <=> Glyoxylate. (S)-Malate + CoA <=> Acetyl-CoA + H2O + Glyoxylate (R00472, EC 2.3.3.9). Catalysed by malate synthase: KBK07_04970.
5-Hydroxyisourate <=> 5-Hydroxy-2-oxo-4-ureido-2,5-dihydro-1H-imidazole-5-carboxylate. 5-Hydroxyisourate + H2O <=> 5-Hydroxy-2-oxo-4-ureido-2,5-dihydro-1H-imidazole-5-carboxylate (R06601, EC 3.5.2.17). Catalysed by 5-hydroxyisourate hydrolase: uraH (KBK07_02830).
(S)-Allantoin <=> Allantoate. (S)-Allantoin + H2O <=> Allantoate (R02425, EC 3.5.2.5). Catalysed by allantoinase: puuE (KBK07_15585).
Maleamate <=> Maleic acid. Maleic acid + Ammonia <=> Maleamate + H2O (R03540, EC 3.5.1.107). Catalysed by maleamate amidohydrolase: KBK07_09915.
Maleic acid <=> Fumarate (R01087, EC 5.2.1.1). Catalysed by maleate isomerase: KBK07_06045.
L-Threonine <=> 2-Oxobutanoate. L-Threonine <=> 2-Oxobutanoate + Ammonia (R00996, EC 4.3.1.19). Catalysed by threonine dehydratase: KBK07_03190, KBK07_08785.
(Gal)1 (GlcNAc)2 (S)1 <=> (Gal)1 (GlcNAc)1 (S)1. G13074 + H2O <=> G01391 + N-Acetyl-D-glucosamine (R07809, EC 3.2.1.52). Catalysed by hexosaminidase: KBK07_17490.
(Gal)1 (GlcNAc)2 (S)2 <=> (Gal)1 (GlcNAc)1 (S)1. G13073 + H2O <=> G01391 + N-Acetyl-D-glucosamine 6-sulfate (R07810, EC 3.2.1.52). Catalysed by hexosaminidase: KBK07_17490.
Ammonia <=> L-Glutamine. ATP + L-Glutamate + Ammonia <=> ADP + Orthophosphate + L-Glutamine (R00253, EC 6.3.1.2). Catalysed by glutamine synthetase: KBK07_03845, glnA (KBK07_08620), KBK07_18575.
(2R)-3-Sulfolactate <=> 3-Sulfopyruvate. (2R)-3-Sulfolactate + NAD+ <=> 3-Sulfopyruvate + NADH + H+ (R07136, EC 1.1.1.37). Catalysed by malate dehydrogenase: mdh.
3-Oxopropanoate <=> Acetyl-CoA. 3-Oxopropanoate + CoA + NAD+ <=> Acetyl-CoA + CO2 + NADH + H+ (R00705, EC 1.2.1.18, 1.2.1.27). Catalysed by malonate-semialdehyde dehydrogenase (acetylating) / methylmalonate-semialdehyde dehydrogenase: KBK07_05730.
3-Oxopropanoate <=> Acetyl-CoA. 3-Oxopropanoate + CoA + NADP+ <=> Acetyl-CoA + CO2 + NADPH + H+ (R00706, EC 1.2.1.18). Catalysed by malonate-semialdehyde dehydrogenase (acetylating) / methylmalonate-semialdehyde dehydrogenase: KBK07_05730.
O-Phospho-L-homoserine <=> L-Threonine. O-Phospho-L-homoserine + H2O <=> L-Threonine + Orthophosphate (R01466, EC 4.2.3.1). Catalysed by threonine synthase: KBK07_12905.
Reduced FMN <=> FMN. Reduced FMN + NAD+ <=> FMN + NADH + H+ (R05705, EC 1.5.1.36). Catalysed by flavin reductase (NADH): KBK07_09975.
Trimethylamine <=> 2-(Methylthio)ethanesulfonate. Trimethylamine + Coenzyme M <=> 2-(Methylthio)ethanesulfonate + Dimethylamine (R09124, EC 2.1.1.250). Catalysed by trimethylamine---corrinoid protein Co-methyltransferase: KBK07_06790.
D-Galacturonate <=> D-Tagaturonate (R01983, EC 5.3.1.12). Catalysed by glucuronate isomerase: uxaC.
Acetoacetate <=> (R)-3-Hydroxybutanoate. (R)-3-Hydroxybutanoate + NAD+ <=> Acetoacetate + NADH + H+ (R01361, EC 1.1.1.30). Catalysed by 3-hydroxybutyrate dehydrogenase: KBK07_10900.
Uracil <=> (Z)-3-Ureidoacrylate peracid. Uracil + Reduced FMN + Oxygen <=> (Z)-3-Ureidoacrylate peracid + FMN (R09936, EC 1.14.99.46). Catalysed by pyrimidine oxygenase: rutA (KBK07_09960).
3-Aminopropanal <=> beta-Alanine. 3-Aminopropanal + NAD+ + H2O <=> beta-Alanine + NADH + H+ (R00904, EC 1.2.1.3). Catalysed by aldehyde dehydrogenase (NAD+): KBK07_10185, KBK07_14035, KBK07_14625.
1D-myo-Inositol 3-phosphate <=> myo-Inositol. 1D-myo-Inositol 3-phosphate + H2O <=> myo-Inositol + Orthophosphate (R01187, EC 3.1.3.25). Catalysed by myo-inositol-1(or 4)-monophosphatase: KBK07_11265, KBK07_14555.
N4-Acetylaminobutanal <=> 4-Acetamidobutanoate. N4-Acetylaminobutanal + NAD+ + H2O <=> 4-Acetamidobutanoate + NADH + H+ (R05050, EC 1.2.1.3). Catalysed by aldehyde dehydrogenase (NAD+): KBK07_10185, KBK07_14035, KBK07_14625.
gamma-L-Glutamylputrescine <=> gamma-Glutamyl-gamma-aminobutyraldehyde. gamma-L-Glutamylputrescine + H2O + Oxygen <=> gamma-Glutamyl-gamma-aminobutyraldehyde + Ammonia + Hydrogen peroxide (R07415, EC 1.4.3.-). Catalysed by gamma-glutamylputrescine oxidase: KBK07_03840, KBK07_18570.
6-Phospho-D-gluconate <=> 2-Dehydro-3-deoxy-6-phospho-D-gluconate. 6-Phospho-D-gluconate <=> 2-Dehydro-3-deoxy-6-phospho-D-gluconate + H2O (R02036, EC 4.2.1.12). Catalysed by phosphogluconate dehydratase: KBK07_08290.
Dihydrolipoylprotein <=> Lipoylprotein. Dihydrolipoylprotein + NAD+ <=> Lipoylprotein + NADH + H+ (R03815, EC 1.8.1.4). Catalysed by dihydrolipoyl dehydrogenase: lpdA.
D-Galactose <=> alpha-D-Galactose (R10619, EC 5.1.3.3). Catalysed by aldose 1-epimerase: KBK07_02835.
2-Oxo-2,3-dihydrofuran-5-acetate <=> 3-Oxoadipate. 2-Oxo-2,3-dihydrofuran-5-acetate + H2O <=> 3-Oxoadipate (R02991, EC 3.1.1.24). Catalysed by 3-oxoadipate enol-lactonase: pcaD (KBK07_03185).
sn-Glycerol 3-phosphate <=> 1-Acyl-sn-glycerol 3-phosphate. sn-Glycerol 3-phosphate + Acyl-CoA <=> 1-Acyl-sn-glycerol 3-phosphate + CoA (R00851, EC 2.3.1.15). Catalysed by glycerol-3-phosphate O-acyltransferase: KBK07_01485.
1-Acyl-sn-glycerol 3-phosphate <=> Phosphatidate. Phosphatidate + CoA <=> 1-Acyl-sn-glycerol 3-phosphate + Acyl-CoA (R02241, EC 2.3.1.51). Catalysed by 1-acyl-sn-glycerol-3-phosphate acyltransferase: KBK07_02435, KBK07_06015.
(S)-1-Pyrroline-5-carboxylate <=> L-Proline. L-Proline + NAD+ <=> (S)-1-Pyrroline-5-carboxylate + NADH + H+ (R01248, EC 1.5.1.2). Catalysed by pyrroline-5-carboxylate reductase: KBK07_02200, KBK07_11125.
Ectoine <=> N(alpha)-Acetyl-L-2,4-diaminobutyrate. Ectoine + H2O <=> N(alpha)-Acetyl-L-2,4-diaminobutyrate (R09800, EC 3.5.4.44). Catalysed by ectoine hydrolase: KBK07_07795.
Prephenate <=> 3-(4-Hydroxyphenyl)pyruvate. Prephenate + NAD+ <=> 3-(4-Hydroxyphenyl)pyruvate + CO2 + NADH + H+ (R01728, EC 1.3.1.12). Catalysed by cyclohexadieny/prephenate dehydrogenase: KBK07_13200.
L-Arogenate <=> L-Phenylalanine. L-Arogenate <=> L-Phenylalanine + H2O + CO2 (R00691, EC 4.2.1.51). Catalysed by prephenate dehydratase: KBK07_02720.
UDP-glucose <=> UDP-6-sulfoquinovose. UDP-glucose + Sulfite <=> UDP-6-sulfoquinovose + H2O (R05775, EC 3.13.1.1). Catalysed by UDP-sulfoquinovose synthase: KBK07_17710.
6-Dehydro-D-glucose <=> D-Glucose. D-Glucose + NADP+ <=> 6-Dehydro-D-glucose + NADPH + H+ (R12997, EC 1.1.1.432). Catalysed by 6-dehydroglucose reductase: KBK07_09325.
D-Glucose 1-phosphate <=> D-Glucose 6-phosphate (R08639, EC 5.4.2.2). Catalysed by phosphoglucomutase: KBK07_13320.
D-Arginine <=> 5-Guanidino-2-oxopentanoate. D-Arginine + Acceptor + H2O <=> 5-Guanidino-2-oxopentanoate + Ammonia + Reduced acceptor (R11018, EC 1.4.99.6). Catalysed by D-arginine dehydrogenase: KBK07_01955.
Hexadecanoic acid <=> Palmitoyl-CoA. ATP + Hexadecanoic acid + CoA <=> AMP + Palmitoyl-CoA + Diphosphate (R01280, EC 6.2.1.3). Catalysed by long-chain-fatty-acid---CoA ligase: KBK07_00230, KBK07_13410.
Ubiquinone + NADH + H+ => Ubiquinol + NAD+. Ubiquinone + NADH + H+ + 4 H+ <=> Ubiquinol + NAD+ + 4 H+ (R11945, EC 7.1.1.2). Catalysed by NADH-quinone oxidoreductase subunit A: KBK07_09015; NADH-quinone oxidoreductase subunit B: KBK07_09010; NADH-quinone oxidoreductase subunit C: KBK07_09005; NADH-quinone oxidoreductase subunit D: KBK07_09000; NADH-quinone oxidoreductase subunit E: KBK07_08990; NADH-quinone oxidoreductase subunit F: nuoF (KBK07_08975); NADH-quinone oxidoreductase subunit G: KBK07_08965; NADH-quinone oxidoreductase subunit H: nuoH (KBK07_08955); NADH-quinone oxidoreductase subunit I: nuoI (KBK07_08950); NADH-quinone oxidoreductase subunit J: KBK07_08935; NADH-quinone oxidoreductase subunit K: nuoK (KBK07_08930); NADH-quinone oxidoreductase subunit L: nuoL (KBK07_08925); NADH-quinone oxidoreductase subunit M: KBK07_08920; NADH-quinone oxidoreductase subunit N: nuoN (KBK07_08915).
D-Ribose 5-phosphate <=> 5-Phospho-alpha-D-ribose 1-diphosphate. ATP + D-Ribose 5-phosphate <=> AMP + 5-Phospho-alpha-D-ribose 1-diphosphate (R01049, EC 2.7.6.1). Catalysed by ribose-phosphate pyrophosphokinase: KBK07_01685.
Thiosulfate <=> Sulfate. Thiosulfate + 5 H2O + 8 Ferricytochrome c <=> 2 Sulfate + 8 Ferrocytochrome c + 10 H+ (R10151). Catalysed by L-cysteine S-thiosulfotransferase: soxA (KBK07_01275); L-cysteine S-thiosulfotransferase: soxX (KBK07_01260); S-sulfosulfanyl-L-cysteine sulfohydrolase: soxB (KBK07_01280); sulfane dehydrogenase subunit SoxC: soxC (KBK07_01290); sulfur-oxidizing protein SoxY: soxY (KBK07_01265); sulfur-oxidizing protein SoxZ: soxZ (KBK07_01270); S-disulfanyl-L-cysteine oxidoreductase SoxD: KBK07_01295.
2-Oxoadipate <=> Glutaryl-CoA. 2-Oxoadipate + CoA + NAD+ <=> Glutaryl-CoA + CO2 + NADH + H+ (R01933, EC 1.2.1.-). Catalysed by dihydrolipoyl dehydrogenase: lpdA; 2-oxoglutarate dehydrogenase E2 component (dihydrolipoamide succinyltransferase): odhB.
Malonyl-[acyl-carrier protein] + Hexadecanoyl-[acp] <=> 3-Oxostearoyl-[acp]. Hexadecanoyl-[acp] + Malonyl-[acyl-carrier protein] <=> 3-Oxostearoyl-[acp] + Acyl-carrier protein + CO2 (R07762, EC 2.3.1.179, 2.3.1.41). Catalysed by 3-oxoacyl-[acyl-carrier-protein] synthase I: KBK07_03215; 3-oxoacyl-[acyl-carrier-protein] synthase II: fabF.
3-Oxostearoyl-[acp] <=> (3R)-3-Hydroxyoctadecanoyl-[acyl-carrier protein]. 3-Oxostearoyl-[acp] + NADPH + H+ <=> (3R)-3-Hydroxyoctadecanoyl-[acyl-carrier protein] + NADP+ (R07763, EC 1.1.1.100). Catalysed by 3-oxoacyl-[acyl-carrier protein] reductase: KBK07_00440, KBK07_04140, KBK07_04145, fabG, KBK07_08840.
(3R)-3-Hydroxyoctadecanoyl-[acyl-carrier protein] <=> (2E)-Octadecenoyl-[acp]. (3R)-3-Hydroxyoctadecanoyl-[acyl-carrier protein] <=> (2E)-Octadecenoyl-[acp] + H2O (R07764, EC 2.3.1.-, 4.2.1.-). Catalysed by 3-hydroxyacyl-[acyl-carrier-protein] dehydratase: fabZ.
(2E)-Octadecenoyl-[acp] <=> Octadecanoyl-[acyl-carrier protein]. (2E)-Octadecenoyl-[acp] + NADH + H+ <=> Octadecanoyl-[acyl-carrier protein] + NAD+ (R07765, EC 1.3.1.9). Catalysed by enoyl-[acyl-carrier protein] reductase I: KBK07_03210, fabI.
Retinol <=> Retinal. Retinol + NAD+ <=> Retinal + NADH + H+ (R02124, EC 1.1.1.1). Catalysed by S-(hydroxymethyl)glutathione dehydrogenase / alcohol dehydrogenase: KBK07_11830.
CoA <=> Acyl-carrier protein. CoA + Apo-[acyl-carrier protein] <=> Adenosine 3',5'-bisphosphate + Acyl-carrier protein (R01625, EC 2.7.8.7, 2.7.8.-). Catalysed by holo-[acyl-carrier protein] synthase: KBK07_00655; 4'-phosphopantetheinyl transferase: KBK07_18745.

Name of this pathway: Metabolic pathways - Loktanella salsilacus
KEGG pathway lsal01100
